Generic genome-scale metabolic model of Homo sapiens (jyryu3161/troppo): Keratan sulfate degradation
Organism: Homo sapiens
73 reactions and 13 genes.

1. HMR_7375, EC 3.2.1.51
   H2O + keratan sulfate I -> 6-deoxy-L-galactose + keratan sulfate I, degradation product 1  (lysosome)
   Genes: FUCA2 or FUCA1

2. HMR_7376, EC 3.5.1.26
   H2O + keratan sulfate I, degradation product 1 -> [protein]-L-asparagine + keratan sulfate I, degradation product 2  (lysosome)
   Genes: AGA

3. HMR_7377, EC 3.2.1.96
   H2O + keratan sulfate I, degradation product 2 -> keratan sulfate I, degradation product 3 + N-acetylglucosamine  (lysosome)
   Genes: ENGASE

4. HMR_7378, EC 3.1.6.4, 3.2.1.18, 3.2.1.23, 3.4.16.5
   H2O + keratan sulfate I, degradation product 3 -> keratan sulfate I, degradation product 4 + N-acetylneuraminate  (lysosome)
   Genes: CTSA and GALNS and GLB1 and NEU1

5. HMR_7379, EC 3.1.6.4, 3.2.1.18, 3.2.1.23, 3.4.16.5
   H2O + keratan sulfate I, degradation product 4 -> H+ + keratan sulfate I, degradation product 5 + sulfate  (lysosome)
   Genes: CTSA and GALNS and GLB1 and NEU1

6. HMR_7380, EC 3.1.6.4, 3.2.1.18, 3.2.1.23, 3.4.16.5
   2 H2O + keratan sulfate I, degradation product 5 -> 2 galactose + keratan sulfate I, degradation product 6  (lysosome)
   Genes: CTSA and GALNS and GLB1 and NEU1

7. HMR_7381, EC 3.1.6.14
   H2O + keratan sulfate I, degradation product 6 -> H+ + keratan sulfate I, degradation product 7 + sulfate  (lysosome)
   Genes: GNS

8. HMR_7383, EC 3.2.1.52
   2 H2O + keratan sulfate I, degradation product 7 -> keratan sulfate I, degradation product 8 + 2 N-acetylglucosamine  (lysosome)
   Genes: HEXB or HEXD or HEXA

9. HMR_7384, EC 3.1.6.4, 3.2.1.18, 3.2.1.23, 3.4.16.5
   H2O + keratan sulfate I, degradation product 8 -> galactose + keratan sulfate I, degradation product 9  (lysosome)
   Genes: CTSA and GALNS and GLB1 and NEU1

10. HMR_7385, EC 3.1.6.14
   H2O + keratan sulfate I, degradation product 9 -> H+ + keratan sulfate I, degradation product 10 + sulfate  (lysosome)
   Genes: GNS

11. HMR_7386, EC 3.2.1.52
   H2O + keratan sulfate I, degradation product 10 -> keratan sulfate I, degradation product 11 + N-acetylglucosamine  (lysosome)
   Genes: HEXB or HEXD or HEXA

12. HMR_7388, EC 3.1.6.4, 3.2.1.18, 3.2.1.23, 3.4.16.5
   H2O + keratan sulfate I, degradation product 11 -> galactose + keratan sulfate I, degradation product 12  (lysosome)
   Genes: CTSA and GALNS and GLB1 and NEU1

13. HMR_7389, EC 3.1.6.14
   H2O + keratan sulfate I, degradation product 12 -> H+ + keratan sulfate I, degradation product 13 + sulfate  (lysosome)
   Genes: GNS

14. HMR_7390, EC 3.2.1.52
   H2O + keratan sulfate I, degradation product 13 -> keratan sulfate I, degradation product 14 + N-acetylglucosamine  (lysosome)
   Genes: HEXB or HEXD or HEXA

15. HMR_7392, EC 3.1.6.4, 3.2.1.18, 3.2.1.23, 3.4.16.5
   H2O + keratan sulfate I, degradation product 14 -> galactose + keratan sulfate I, degradation product 15  (lysosome)
   Genes: CTSA and GALNS and GLB1 and NEU1

16. HMR_7393, EC 3.1.6.14
   H2O + keratan sulfate I, degradation product 15 -> H+ + keratan sulfate I, degradation product 16 + sulfate  (lysosome)
   Genes: GNS

17. HMR_7394, EC 3.2.1.52
   H2O + keratan sulfate I, degradation product 16 -> keratan sulfate I, degradation product 17 + N-acetylglucosamine  (lysosome)
   Genes: HEXB or HEXD or HEXA

18. HMR_7396, EC 3.1.6.4, 3.2.1.18, 3.2.1.23, 3.4.16.5
   H2O + keratan sulfate I, degradation product 17 -> galactose + keratan sulfate I, degradation product 18  (lysosome)
   Genes: CTSA and GALNS and GLB1 and NEU1

19. HMR_7397, EC 3.1.6.14
   H2O + keratan sulfate I, degradation product 18 -> H+ + keratan sulfate I, degradation product 19 + sulfate  (lysosome)
   Genes: GNS

20. HMR_7399, EC 3.2.1.52
   H2O + keratan sulfate I, degradation product 19 -> keratan sulfate I, degradation product 20 + N-acetylglucosamine  (lysosome)
   Genes: HEXB or HEXD or HEXA

21. HMR_7400, EC 3.1.6.4, 3.2.1.18, 3.2.1.23, 3.4.16.5
   H2O + keratan sulfate I, degradation product 20 -> galactose + keratan sulfate I, degradation product 21  (lysosome)
   Genes: CTSA and GALNS and GLB1 and NEU1

22. HMR_7401, EC 3.1.6.14
   H2O + keratan sulfate I, degradation product 21 -> H+ + keratan sulfate I, degradation product 22 + sulfate  (lysosome)
   Genes: GNS

23. HMR_7402, EC 3.2.1.52
   H2O + keratan sulfate I, degradation product 22 -> keratan sulfate I, degradation product 23 + N-acetylglucosamine  (lysosome)
   Genes: HEXB or HEXD or HEXA

24. HMR_7404, EC 3.1.6.4, 3.2.1.18, 3.2.1.23, 3.4.16.5
   H2O + keratan sulfate I, degradation product 23 -> galactose + keratan sulfate I, degradation product 24  (lysosome)
   Genes: CTSA and GALNS and GLB1 and NEU1

25. HMR_7405, EC 3.1.6.14
   H2O + keratan sulfate I, degradation product 24 -> H+ + keratan sulfate I, degradation product 25 + sulfate  (lysosome)
   Genes: GNS

26. HMR_7406, EC 3.2.1.52
   H2O + keratan sulfate I, degradation product 25 -> keratan sulfate I, degradation product 26 + N-acetylglucosamine  (lysosome)
   Genes: HEXB or HEXD or HEXA

27. HMR_7408, EC 3.1.6.4, 3.2.1.18, 3.2.1.23, 3.4.16.5
   H2O + keratan sulfate I, degradation product 26 -> galactose + keratan sulfate I, degradation product 27  (lysosome)
   Genes: CTSA and GALNS and GLB1 and NEU1

28. HMR_7409, EC 3.1.6.14
   H2O + keratan sulfate I, degradation product 27 -> H+ + keratan sulfate I, degradation product 28 + sulfate  (lysosome)
   Genes: GNS

29. HMR_7410, EC 3.2.1.52
   H2O + keratan sulfate I, degradation product 28 -> keratan sulfate I, degradation product 29 + N-acetylglucosamine  (lysosome)
   Genes: HEXB or HEXD or HEXA

30. HMR_7412, EC 3.1.6.4, 3.2.1.18, 3.2.1.23, 3.4.16.5
   H2O + keratan sulfate I, degradation product 29 -> galactose + keratan sulfate I, degradation product 30  (lysosome)
   Genes: CTSA and GALNS and GLB1 and NEU1

31. HMR_7413, EC 3.1.6.14
   H2O + keratan sulfate I, degradation product 30 -> H+ + keratan sulfate I, degradation product 31 + sulfate  (lysosome)
   Genes: GNS

32. HMR_7414, EC 3.2.1.52
   H2O + keratan sulfate I, degradation product 31 -> keratan sulfate I, degradation product 32 + N-acetylglucosamine  (lysosome)
   Genes: HEXB or HEXD or HEXA

33. HMR_7416, EC 3.1.6.4, 3.2.1.18, 3.2.1.23, 3.4.16.5
   H2O + keratan sulfate I, degradation product 32 -> galactose + keratan sulfate I, degradation product 33  (lysosome)
   Genes: CTSA and GALNS and GLB1 and NEU1

34. HMR_7417, EC 3.1.6.14
   H2O + keratan sulfate I, degradation product 33 -> H+ + keratan sulfate I, degradation product 34 + sulfate  (lysosome)
   Genes: GNS

35. HMR_7419, EC 3.2.1.52
   H2O + keratan sulfate I, degradation product 34 -> keratan sulfate I, degradation product 35 + N-acetylglucosamine  (lysosome)
   Genes: HEXB or HEXD or HEXA

36. HMR_7420, EC 3.1.6.4, 3.2.1.18, 3.2.1.23, 3.4.16.5
   H2O + keratan sulfate I, degradation product 35 -> galactose + keratan sulfate I, degradation product 36  (lysosome)
   Genes: CTSA and GALNS and GLB1 and NEU1

37. HMR_7421, EC 3.1.6.14
   H2O + keratan sulfate I, degradation product 36 -> H+ + keratan sulfate I, degradation product 37 + sulfate  (lysosome)
   Genes: GNS

38. HMR_7422, EC 3.2.1.52
   H2O + keratan sulfate I, degradation product 37 -> keratan sulfate I, degradation product 38 + N-acetylglucosamine  (lysosome)
   Genes: HEXB or HEXD or HEXA

39. HMR_7424, EC 3.1.6.4, 3.2.1.18, 3.2.1.23, 3.4.16.5
   H2O + keratan sulfate I, degradation product 38 -> galactose + keratan sulfate I, degradation product 39  (lysosome)
   Genes: CTSA and GALNS and GLB1 and NEU1

40. HMR_7425, EC 3.2.1.52
   H2O + keratan sulfate I, degradation product 39 -> keratan sulfate I, degradation product 40 + N-acetylglucosamine  (lysosome)
   Genes: HEXB or HEXD or HEXA

41. HMR_7426, EC 3.1.6.4, 3.2.1.18, 3.2.1.23, 3.4.16.5
   H2O + keratan sulfate I, degradation product 40 -> galactose + keratan sulfate I, degradation product 41  (lysosome)
   Genes: CTSA and GALNS and GLB1 and NEU1

42. HMR_7427, EC 3.2.1.52
   H2O + keratan sulfate I, degradation product 41 -> (alpha-D-mannosyl)2-beta-D-mannosyl-N-acetylglucosamine + N-acetylglucosamine  (lysosome)
   Genes: HEXB or HEXD or HEXA

43. HMR_7423, EC 3.2.1.52
   2 H2O + keratan sulfate I, degradation product 36 -> H+ + keratan sulfate I, degradation product 38 + N-acetylglucosamine + sulfate  (lysosome)
   Genes: HEXB or HEXD or HEXA

44. HMR_7418, EC 3.2.1.52
   2 H2O + keratan sulfate I, degradation product 33 -> H+ + keratan sulfate I, degradation product 35 + N-acetylglucosamine + sulfate  (lysosome)
   Genes: HEXB or HEXD or HEXA

45. HMR_7415, EC 3.2.1.52
   2 H2O + keratan sulfate I, degradation product 30 -> H+ + keratan sulfate I, degradation product 32 + N-acetylglucosamine + sulfate  (lysosome)
   Genes: HEXB or HEXD or HEXA

46. HMR_7411, EC 3.2.1.52
   2 H2O + keratan sulfate I, degradation product 27 -> H+ + keratan sulfate I, degradation product 29 + N-acetylglucosamine + sulfate  (lysosome)
   Genes: HEXB or HEXD or HEXA

47. HMR_7407, EC 3.2.1.52
   2 H2O + keratan sulfate I, degradation product 24 -> H+ + keratan sulfate I, degradation product 26 + N-acetylglucosamine + sulfate  (lysosome)
   Genes: HEXB or HEXD or HEXA

48. HMR_7403, EC 3.2.1.52
   2 H2O + keratan sulfate I, degradation product 21 -> H+ + keratan sulfate I, degradation product 23 + N-acetylglucosamine + sulfate  (lysosome)
   Genes: HEXB or HEXD or HEXA

49. HMR_7398, EC 3.2.1.52
   2 H2O + keratan sulfate I, degradation product 18 -> H+ + keratan sulfate I, degradation product 20 + N-acetylglucosamine + sulfate  (lysosome)
   Genes: HEXB or HEXD or HEXA

50. HMR_7395, EC 3.2.1.52
   2 H2O + keratan sulfate I, degradation product 15 -> H+ + keratan sulfate I, degradation product 17 + N-acetylglucosamine + sulfate  (lysosome)
   Genes: HEXB or HEXD or HEXA

51. HMR_7391, EC 3.2.1.52
   2 H2O + keratan sulfate I, degradation product 12 -> H+ + keratan sulfate I, degradation product 14 + N-acetylglucosamine + sulfate  (lysosome)
   Genes: HEXB or HEXD or HEXA

52. HMR_7387, EC 3.2.1.52
   2 H2O + keratan sulfate I, degradation product 9 -> H+ + keratan sulfate I, degradation product 11 + N-acetylglucosamine + sulfate  (lysosome)
   Genes: HEXB or HEXD or HEXA

53. HMR_7382, EC 3.2.1.52
   3 H2O + keratan sulfate I, degradation product 6 -> H+ + keratan sulfate I, degradation product 8 + 2 N-acetylglucosamine + sulfate  (lysosome)
   Genes: HEXB or HEXD or HEXA

54. HMR_7455, EC 3.1.6.4, 3.2.1.18, 3.2.1.23, 3.4.16.5
   H2O + keratan sulfate II (core 2-linked) -> keratan sulfate II (core 2-linked), degradation product 1 + N-acetylneuraminate  (lysosome)
   Genes: CTSA and GALNS and GLB1 and NEU1

55. HMR_7456, EC 3.1.6.4, 3.2.1.18, 3.2.1.23, 3.4.16.5
   H2O + keratan sulfate II (core 2-linked), degradation product 1 -> H+ + keratan sulfate II (core 2-linked), degradation product 2 + sulfate  (lysosome)
   Genes: CTSA and GALNS and GLB1 and NEU1

56. HMR_7457, EC 3.1.6.4, 3.2.1.18, 3.2.1.23, 3.4.16.5
   2 H2O + keratan sulfate II (core 2-linked), degradation product 2 -> 2 galactose + keratan sulfate II (core 2-linked), degradation product 3  (lysosome)
   Genes: CTSA and GALNS and GLB1 and NEU1

57. HMR_7458, EC 3.1.6.14
   H2O + keratan sulfate II (core 2-linked), degradation product 3 -> H+ + keratan sulfate II (core 2-linked), degradation product 4 + sulfate  (lysosome)
   Genes: GNS

58. HMR_7460, EC 3.2.1.52
   H2O + keratan sulfate II (core 2-linked), degradation product 4 -> keratan sulfate II (core 2-linked), degradation product 5 + N-acetylglucosamine  (lysosome)
   Genes: HEXB or HEXD or HEXA

59. HMR_7461, EC 3.1.6.4, 3.2.1.18, 3.2.1.23, 3.4.16.5
   H2O + keratan sulfate II (core 2-linked), degradation product 5 -> galactose + keratan sulfate II (core 2-linked), degradation product 6  (lysosome)
   Genes: CTSA and GALNS and GLB1 and NEU1

60. HMR_7462, EC 3.2.1.52
   2 H2O + keratan sulfate II (core 2-linked), degradation product 6 -> H+ + keratan sulfate II (core 2-linked), degradation product 8 + N-acetylglucosamine + sulfate  (lysosome)
   Genes: HEXB or HEXD or HEXA

61. HMR_7465, EC 3.1.6.4, 3.2.1.18, 3.2.1.23, 3.4.16.5
   H2O + keratan sulfate II (core 2-linked), degradation product 8 -> galactose + keratan sulfate II (core 2-linked), degradation product 9  (lysosome)
   Genes: CTSA and GALNS and GLB1 and NEU1

62. HMR_7466, EC 3.2.1.52
   H2O + keratan sulfate II (core 2-linked), degradation product 9 -> F1alpha + N-acetylglucosamine  (lysosome)
   Genes: HEXB or HEXD or HEXA

63. HMR_7467, EC 3.1.6.4, 3.2.1.18, 3.2.1.23, 3.4.16.5
   F1alpha + H2O -> core 6 + galactose  (lysosome)
   Genes: CTSA and GALNS and GLB1 and NEU1

64. HMR_7468
   core 6 + H2O -> N-acetylglucosamine + Tn-antigen  (lysosome)

65. Alpha-N-Acetylgalactosaminidase (HMR_7469), EC 3.2.1.49
   H+ + Tn-antigen + UDP -> [protein]-L-serine + UDP-N-acetyl-D-galactosamine  (lysosome)
   Genes: NAGA

66. N-Acetylgalactosaminidase, Alpha- (NAGA2ly), EC 3.2.1.49
   H+ + Tn-antigen + UDP -> UDP-N-acetyl-D-galactosamine + Protein-Linked Serine Or Threonine Residue (O-Glycosylation Site)  (lysosome)
   Genes: NAGA
   Evidence: PMID 2174888, 2551294

67. HMR_7463, EC 3.1.6.14
   H2O + keratan sulfate II (core 2-linked), degradation product 6 -> H+ + keratan sulfate II (core 2-linked), degradation product 7 + sulfate  (lysosome)
   Genes: GNS

68. HMR_7464, EC 3.2.1.52
   H2O + keratan sulfate II (core 2-linked), degradation product 7 -> keratan sulfate II (core 2-linked), degradation product 8 + N-acetylglucosamine  (lysosome)
   Genes: HEXB or HEXD or HEXA

69. HMR_7484, EC 3.1.6.4, 3.2.1.18, 3.2.1.23, 3.4.16.5
   H2O + keratan sulfate II (core 4-linked) -> keratan sulfate II (core 4-linked), degradation product 1 + N-acetylneuraminate  (lysosome)
   Genes: CTSA and GALNS and GLB1 and NEU1

70. HMR_7485, EC 3.1.6.4, 3.2.1.18, 3.2.1.23, 3.4.16.5
   H2O + keratan sulfate II (core 4-linked), degradation product 1 -> H+ + keratan sulfate II (core 4-linked), degradation product 2 + sulfate  (lysosome)
   Genes: CTSA and GALNS and GLB1 and NEU1

71. HMR_7486, EC 3.1.6.4, 3.2.1.18, 3.2.1.23, 3.4.16.5
   2 H2O + keratan sulfate II (core 4-linked), degradation product 2 -> 2 galactose + keratan sulfate II (core 4-linked), degradation product 3  (lysosome)
   Genes: CTSA and GALNS and GLB1 and NEU1

72. HMR_7487, EC 3.1.6.14
   H2O + keratan sulfate II (core 4-linked), degradation product 3 -> H+ + keratan sulfate II (core 4-linked), degradation product 4 + sulfate  (lysosome)
   Genes: GNS

73. HMR_7489, EC 3.2.1.52
   2 H2O + keratan sulfate II (core 4-linked), degradation product 4 -> keratan sulfate II (core 2-linked), degradation product 5 + 2 N-acetylglucosamine  (lysosome)
   Genes: HEXB or HEXD or HEXA